A KEGG organism pathway
Organism: Prosthecochloris sp. HL-130-GSB (Prokaryotes > Bacteria > Chlorobiota > Prosthecochloris)
Genes are placed on KEGG's reference pathway by orthology. The organism may not use every step.

## Reaction sequence 1 (genes listed for only part of it)
1. Glycine + Lipoylprotein <=> [Protein]-S8-aminomethyldihydrolipoyllysine + CO2 (R03425, EC 1.4.4.2). Catalysed by glycine cleavage system P protein (glycine dehydrogenase) subunit 1: B9H02_02465; glycine cleavage system P protein (glycine dehydrogenase) subunit 2: B9H02_00770.
2. [Protein]-S8-aminomethyldihydrolipoyllysine + Tetrahydrofolate <=> Dihydrolipoylprotein + 5,10-Methylenetetrahydrofolate + Ammonia (R04125, EC 2.1.2.10). Catalysed by glycine cleavage system T protein (aminomethyltransferase): B9H02_09130.
3. Dihydrolipoylprotein <=> Lipoylprotein. Reaction R03815. No gene is listed for this step.
4. From the substrate of step 2: Glycine + Tetrahydrofolate => Ammonia + 5,10-Methylenetetrahydrofolate. Glycine + Tetrahydrofolate + NAD+ <=> 5,10-Methylenetetrahydrofolate + Ammonia + CO2 + NADH + H+ (R01221, EC 1.4.1.27). Catalysed by glycine cleavage system P protein (glycine dehydrogenase) subunit 1: B9H02_02465; glycine cleavage system P protein (glycine dehydrogenase) subunit 2: B9H02_00770; glycine cleavage system T protein (aminomethyltransferase): B9H02_09130; glycine cleavage system H protein: B9H02_02460.

## Reaction sequence 2 (genes listed for only part of it)
1. Octanoyl-[acp] => [Lipoyl-carrier protein E2]-N6-octanoyl-L-lysine. Reaction R12427. No gene is listed for this step.
2. [Lipoyl-carrier protein E2]-N6-octanoyl-L-lysine => Enzyme N6-(dihydrolipoyl)lysine. [Lipoyl-carrier protein E2]-N6-octanoyl-L-lysine + [Fe-S] cluster scaffold protein carrying a [4Fe-4S]2+ cluster + 2 S-Adenosyl-L-methionine + 2 Reduced [2Fe-2S] ferredoxin + 8 H+ <=> Enzyme N6-(dihydrolipoyl)lysine + [Fe-S] cluster scaffold protein + 2 Hydrogen sulfide + 4 Fe2+ + 2 L-Methionine + 2 5'-Deoxyadenosine + 2 Oxidized [2Fe-2S] ferredoxin (R12423, EC 2.8.1.8). Catalysed by lipoyl synthase: B9H02_05815.
3. From the substrate of step 1: Octanoyl-[acp] => [Glycine cleavage system H]-N6-octanoyl-L-lysine. Reaction R12428. No gene is listed for this step.
4. [Glycine cleavage system H]-N6-octanoyl-L-lysine => Dihydrolipoylprotein. [Glycine cleavage system H]-N6-octanoyl-L-lysine + [Fe-S] cluster scaffold protein carrying a [4Fe-4S]2+ cluster + 2 S-Adenosyl-L-methionine + 2 Reduced [2Fe-2S] ferredoxin + 8 H+ <=> Dihydrolipoylprotein + [Fe-S] cluster scaffold protein + 2 Hydrogen sulfide + 4 Fe2+ + 2 L-Methionine + 2 5'-Deoxyadenosine + 2 Oxidized [2Fe-2S] ferredoxin (R12424, EC 2.8.1.8). Catalysed by lipoyl synthase: B9H02_05815.

Name of this pathway: Lipoic acid metabolism - Prosthecochloris sp. HL-130-GSB
KEGG pathway prs00785
Class: Metabolism > Metabolism of cofactors and vitamins

## Modules complete in this genome
Pyruvate oxidation, pyruvate => acetyl-CoA (M00307)
